One carbon pool by folate - Staphylococcus aureus Bmb9393 (MRSA)
KEGG pathway saur00670
Organism: Staphylococcus aureus Bmb9393 (MRSA) (Prokaryotes > Bacteria > Bacilli > Staphylococcus)
Projected from a reference pathway through KEGG orthologs, so not all of it need apply to this organism.
Class: Metabolism > Metabolism of cofactors and vitamins

[C1-unit interconversion, prokaryotes (module M00140, complete in this genome)]
Step 1: Tetrahydrofolate <=> 5,10-Methylenetetrahydrofolate. 5,10-Methylenetetrahydrofolate + Glycine + H2O <=> Tetrahydrofolate + L-Serine (R00945, EC 2.1.2.1). Catalysed by glycine hydroxymethyltransferase: glyA (SABB_02438).
Step 2: 5,10-Methylenetetrahydrofolate <=> 5,10-Methenyltetrahydrofolate. 5,10-Methylenetetrahydrofolate + NADP+ <=> 5,10-Methenyltetrahydrofolate + NADPH (R01220, EC 1.5.1.5). Catalysed by methylenetetrahydrofolate dehydrogenase (NADP+) / methenyltetrahydrofolate cyclohydrolase: folD (SABB_01029).
Step 3: 5,10-Methenyltetrahydrofolate <=> 10-Formyltetrahydrofolate. 5,10-Methenyltetrahydrofolate + H2O <=> 10-Formyltetrahydrofolate + H+ (R01655, EC 3.5.4.9). Catalysed by methylenetetrahydrofolate dehydrogenase (NADP+) / methenyltetrahydrofolate cyclohydrolase: folD.
Step 4: 10-Formyltetrahydrofolate <=> Tetrahydrofolate. Tetrahydrofolate + Formate + ATP <=> ADP + Orthophosphate + 10-Formyltetrahydrofolate (R00943, EC 6.3.4.3). Catalysed by formate--tetrahydrofolate ligase: fhs (SABB_01857).

[Betaine biosynthesis, choline => betaine (module M00555, complete in this genome)]
Step 1: Choline => Betaine aldehyde. Choline + Acceptor <=> Betaine aldehyde + Reduced acceptor (R01025, EC 1.1.99.1). Catalysed by choline dehydrogenase: betA (SABB_02021).
Step 2: Betaine aldehyde => Betaine. Betaine aldehyde + NAD+ + H2O <=> Betaine + NADH + 2 H+ (R02565, EC 1.2.1.8). Catalysed by betaine-aldehyde dehydrogenase: gbsA (SABB_02022). Alternatively: Betaine aldehyde + NADP+ + H2O <=> Betaine + NADPH + 2 H+ (R02566, EC 1.2.1.8). Catalysed by betaine-aldehyde dehydrogenase: gbsA.

[Further reactions]
L-Cystathionine => L-Cysteine. L-Cystathionine + H2O <=> L-Cysteine + Ammonia + 2-Oxobutanoate (R01001, EC 4.4.1.1). Catalysed by cystathionine gamma-lyase / homocysteine desulfhydrase: mccB (SABB_02175).
L-Methionine => S-Adenosyl-L-methionine. Orthophosphate + Diphosphate + S-Adenosyl-L-methionine <=> ATP + L-Methionine + H2O (R00177, EC 2.5.1.6). Catalysed by S-adenosylmethionine synthetase: metK (SABB_01912).
5-Methyltetrahydrofolate <=> Tetrahydrofolate. 5-Methyltetrahydrofolate + L-Homocysteine <=> Tetrahydrofolate + L-Methionine (R00946, EC 2.1.1.13). Catalysed by methionine synthase / methylenetetrahydrofolate reductase (NADH): metH (SABB_02272).
Tetrahydrofolate <=> 5,10-Methylenetetrahydrofolate. [Protein]-S8-aminomethyldihydrolipoyllysine + Tetrahydrofolate <=> Dihydrolipoylprotein + 5,10-Methylenetetrahydrofolate + Ammonia (R04125, EC 2.1.2.10). Catalysed by glycine cleavage system T protein (aminomethyltransferase): gcvT (SABB_00459).
5,10-Methylenetetrahydrofolate <=> Dihydrofolate. dUMP + 5,10-Methylenetetrahydrofolate <=> Dihydrofolate + dTMP (R02101, EC 2.1.1.45). Catalysed by thymidylate synthase: thyA (SABB_00086).
Dihydrofolate <=> Tetrahydrofolate. Tetrahydrofolate + NAD+ <=> Dihydrofolate + NADH + H+ (R00936, EC 1.5.1.3). Catalysed by dihydrofolate reductase: folA (SABB_00087).
Dihydrofolate <=> Tetrahydrofolate. Tetrahydrofolate + NADP+ <=> Dihydrofolate + NADPH + H+ (R00939, EC 1.5.1.3). Catalysed by dihydrofolate reductase: folA.
5,10-Methylenetetrahydrofolate => 5-Methyltetrahydrofolate. 5-Methyltetrahydrofolate + NAD+ <=> 5,10-Methylenetetrahydrofolate + NADH + H+ (R07168, EC 1.5.1.54). Catalysed by methionine synthase / methylenetetrahydrofolate reductase (NADH): metH.
5,10-Methenyltetrahydrofolate => Folinic acid. Folinic acid <=> 5,10-Methenyltetrahydrofolate + H2O (R02300, EC 2.1.2.10). Catalysed by glycine cleavage system T protein (aminomethyltransferase): gcvT.
Folinic acid => 5,10-Methenyltetrahydrofolate. ATP + Folinic acid + H+ <=> ADP + Orthophosphate + 5,10-Methenyltetrahydrofolate (R02301, EC 6.3.3.2). Catalysed by 5-formyltetrahydrofolate cyclo-ligase: SABB_02850.
5,10-Methenyltetrahydrofolate => Tetrahydrofolate. 5'-Phosphoribosylglycinamide + 5,10-Methenyltetrahydrofolate + H2O <=> 5'-Phosphoribosyl-N-formylglycinamide + Tetrahydrofolate (R04326, EC 2.1.2.2). Catalysed by phosphoribosylglycinamide formyltransferase 1: purN (SABB_01038).
10-Formyltetrahydrofolate <=> Tetrahydrofolate. 10-Formyltetrahydrofolate + 5'-Phosphoribosylglycinamide <=> Tetrahydrofolate + 5'-Phosphoribosyl-N-formylglycinamide (R04325, EC 2.1.2.2). Catalysed by phosphoribosylglycinamide formyltransferase 1: purN.
10-Formyltetrahydrofolate <=> Tetrahydrofolate. 10-Formyltetrahydrofolate + 1-(5'-Phosphoribosyl)-5-amino-4-imidazolecarboxamide <=> Tetrahydrofolate + 1-(5'-Phosphoribosyl)-5-formamido-4-imidazolecarboxamide (R04560, EC 2.1.2.3). Catalysed by phosphoribosylaminoimidazolecarboxamide formyltransferase / IMP cyclohydrolase: purH (SABB_02947).
Folate => Tetrahydrofolate. Tetrahydrofolate + 2 NAD+ <=> Folate + 2 NADH + 2 H+ (R00937, EC 1.5.1.3). Catalysed by dihydrofolate reductase: folA.
Folate => Tetrahydrofolate. Tetrahydrofolate + 2 NADP+ <=> Folate + 2 NADPH + 2 H+ (R00940, EC 1.5.1.3). Catalysed by dihydrofolate reductase: folA.
Folate <=> Dihydrofolate. Dihydrofolate + NAD+ <=> Folate + NADH + H+ (R02235, EC 1.5.1.3). Catalysed by dihydrofolate reductase: folA.
Folate <=> Dihydrofolate. Dihydrofolate + NADP+ <=> Folate + NADPH + H+ (R02236, EC 1.5.1.3). Catalysed by dihydrofolate reductase: folA.

[Other genes on the map]
SABB_06167: glycine dehydrogenase [K00282; EC 1.4.4.2]
gcvPB (SABB_00457): glycine dehydrogenase [K00283; EC 1.4.4.2]
bfmBC (SABB_00441): E3 component of branched-chain alpha-keto acid dehydrogenase complex [K00382; EC 1.8.1.4]
pdhD (SABB_01060): Dihydrolipoyl dehydrogenase [K00382; EC 1.8.1.4]
gcvH (SABB_00856): Glycine cleavage system H protein [K02437]

[Modules complete in this genome]
Tetrahydrofolate biosynthesis, GTP => THF (M00126)
C1-unit interconversion, prokaryotes (M00140)
Betaine biosynthesis, choline => betaine (M00555)
Glycine cleavage system (M00621)
